A KEGG organism pathway
Organism: Mucilaginibacter sp. 21P (Prokaryotes > Bacteria > Bacteroidota > Mucilaginibacter)
Projected from a reference pathway through KEGG orthologs, so not all of it need apply to this organism.
Only part of this genome's gene assignments is listed here.

[Interactions and regulation (reference wiring, genes placed by orthology)]
* Lipopolysaccharide is linked to the complex of INP83_10565 [wzt] + INP83_08405 [wzm] (relation type not given).
* Spermidine/Putrescine is linked to INP83_09640 [potA] (relation type not given).
* Molybdate is linked to INP83_17770 [modF] (relation type not given).
* Lipoprotein is linked to the complex of INP83_15490 [lolD] + INP83_05160 [lolC_E_F]/INP83_09485 [lolC_E_F] (relation type not given).
* Lipopolysaccharide is linked to the complex of lptB/INP83_15460 [lptB] + INP83_09795 [lptG] + INP83_04790 [lptF] (relation type not given).
* Heme is linked to the complex of INP83_03800 [ccmA] + INP83_13885 [ccmB] + ccsA (relation type not given).
* Betaine/Choline/L-Proline is linked to the complex of INP83_02525 [opuA] + INP83_02530 [opuC] (relation type not given).
* Phospholipid is linked to the complex of INP83_05355 [mlaF]/INP83_05570 [mlaF] + INP83_05350 [mlaE]/INP83_05565 [mlaE] + INP83_05575 [mlaD]/INP83_15235 [mlaD] (relation type not given).

[Genes]
* INP83_05355: ATP-binding cassette domain-containing protein [K02065]
* INP83_05570: ATP-binding cassette domain-containing protein [K02065]
* INP83_05350: ABC transporter permease [K02066]
* INP83_05565: ABC transporter permease [K02066]
* INP83_05575: MCE family protein [K02067]
* INP83_15235: MCE family protein [K02067]
* INP83_03800: ATP-binding cassette domain-containing protein [K02193; EC 7.6.2.5]
* INP83_13885: heme exporter protein CcmB [K02194]
* ccsA (INP83_13895): (GenBank) cytochrome c biogenesis protein CcsA [K02195]
* INP83_17770: ATP-binding cassette domain-containing protein [K05776]
* INP83_02530: ABC transporter permease\/substrate-binding protein [K05845]
* INP83_02525: ABC transporter ATP-binding protein [K05847; EC 7.6.2.9]
* INP83_12365: cyclic peptide export ABC transporter [K06160]
* INP83_15460: ATP-binding cassette domain-containing protein [K06861; EC 7.5.2.5]
* lptB (INP83_20890): (GenBank) LPS export ABC transporter ATP-binding protein [K06861; EC 7.5.2.5]
* INP83_04790: LptF\/LptG family permease [K07091]
* INP83_08405: ABC transporter permease [K09690]
* INP83_10565: ABC transporter ATP-binding protein [K09691; EC 7.5.2.14]
* INP83_05160: ABC transporter permease [K09808]
* INP83_09485: ABC transporter permease [K09808]
* INP83_15490: ABC transporter ATP-binding protein [K09810; EC 7.6.2.-]
* INP83_05415: FtsX-like permease family protein [K09811]
* INP83_10190: ATP-binding cassette domain-containing protein [K09812]
* INP83_09640: ABC transporter ATP-binding protein [K11072; EC 7.6.2.11]
* INP83_01440: ABC transporter ATP-binding protein [K11085; EC 7.5.2.6]
* INP83_09795: LptF\/LptG family permease [K11720]
* INP83_18675: ABC transporter ATP-binding protein [K18889]
* INP83_05380: ABC transporter ATP-binding protein [K18890]
* INP83_02475: peptidase domain-containing ABC transporter [K20344]
* INP83_03250: ATP-binding cassette domain-containing protein [K20459]
* INP83_03255: ABC transporter permease [K20461]

The pathway described above: ABC transporters - Mucilaginibacter sp. 21P
KEGG pathway mug02010
Class: Environmental Information Processing > Membrane transport

The ATP-binding cassette (ABC) transporters form one of the largest known protein families, and are widespread in bacteria, archaea, and eukaryotes. They couple ATP hydrolysis to active transport of a wide variety of substrates such as ions, sugars, lipids, sterols, peptides, proteins, and drugs. The structure of a prokaryotic ABC transporter usually consists of three components; typically two integral membrane proteins each having six transmembrane segments, two peripheral proteins that bind and hydrolyze ATP, and a periplasmic (or lipoprotein) substrate-binding protein. Many of the genes for the three components form operons as in fact observed in many bacterial and archaeal genomes. On the other hand, in a typical eukaryotic ABC transporter, the membrane spanning protein and the ATP-binding protein are fused, forming a multi-domain protein with the membrane-spanning domain (MSD) and the nucleotide-binding domain (NBD).
